Synthesis and degradation of ketone bodies in Pseudomonas aeruginosa
Subsystem of Pseudomonas_aeruginosa_W16407_SEED_model (liaochen1988/Source_code_for_Pseudomonas_Metabolomics_Paper), a genome-scale metabolic model of Pseudomonas aeruginosa. It holds 3 reactions and 4 genes.
The model file names no subsystems; reactions are grouped by the subsystem or pathway that their identifiers have in BiGG, VMH, KEGG or MetaCyc, so a group may be only a fragment of its pathway.

- NAD + (R)-3-Hydroxybutanoate ⇌ NADH + H+ + Acetoacetate in the cytosol_0. 3 Hydroxybutanoate NAD oxidoreductase (EC 1.1.1.30), encoded by fig|287.6633.peg.3553.
- Succinyl-CoA + Acetoacetate ⇌ Succinate + Acetoacetyl-CoA in the cytosol_0. succinyl CoA acetoacetate CoA transferase (EC 2.8.3.5), encoded by fig|287.6633.peg.3556 or fig|287.6633.peg.3557.
- HMG-CoA ⇌ Acetyl-CoA + Acetoacetate in the cytosol_0. S 3 hydroxy 3 methylglutaryl CoA acetoacetate lyase acetyl CoA forming (EC 4.1.3.4), encoded by fig|287.6633.peg.3545.